One subsystem of 392021.5 (emmamglass/PATHGENN), a genome-scale metabolic model of Rickettsia rickettsii str. 'Sheila Smith': 10 reactions and 11 genes.
The model file names no subsystems; reactions are grouped by the subsystem or pathway that their identifiers have in BiGG, VMH, KEGG or MetaCyc, so a group may be only a fragment of its pathway.
Identifiers like cft:CFF04554_1068 are KEGG genes, often of other species, which seem to stand in for this genome's matching genes.

1. O-Phospho-L-homoserine phospho-lyase (adding water), EC 4.2.3.1, 4.2.99.2
   O-Phospho-L-homoserine + H2O -> L-Threonine + Phosphate  (cytosol)
   Genes: cft:CFF04554_1068

2. L-serine dehydratase, EC 4.3.1.19
   L-Threonine -> 2-Oxobutyrate + NH3  (cytosol)
   Genes: rco:RC0628

3. dihydrolipoylprotein:NAD+ oxidoreductase, EC 1.8.1.4
   Dihydrolipolprotein + NAD <-> Lipoylprotein + NADH + H+  (cytosol)
   Genes: rri:A1G_06780 or rri:A1G_04340

4. Cdp-Diacylglycerol:L-Serine 3-Phosphatidyltransferase, EC 2.7.8.8
   L-Serine + CDP-diacylglycerol <-> ps_BS + CMP + H+  (cytosol)
   Genes: rri:A1G_01865

5. Creatine amidinohydrolase, EC 3.5.3.3
   Creatine + H2O -> Urea + Sarcosine  (cytosol)
   Genes: cfn:CFAL_02435

6. Aspartate Kinase, EC 2.7.2.4
   ATP + L-Aspartate <-> ADP + 4-Phospho-L-aspartate  (cytosol)
   Genes: rri:A1G_06400

7. Aspartate-Semialdehyde Dehydrogenase, EC 1.2.1.11
   4-Phospho-L-aspartate + NADPH + H+ <-> L-Aspartate4-semialdehyde + NADP + Phosphate  (cytosol)
   Genes: kci:CKCE_0405 or rri:A1G_02440

8. L-Serine Ammonia-Lyase, EC 4.2.1.13, 4.3.1.17, 4.3.1.19
   L-Serine -> NH3 + Pyruvate  (cytosol)
   Genes: rco:RC0628

9. 5,10-Methylenetetrahydrofolate:glycine hydroxymethyltransferase, EC 2.1.2.1
   L-Serine + Tetrahydrofolate <-> H2O + Glycine + 5-10-Methylenetetrahydrofolate  (cytosol)
   Genes: rri:A1G_06305

10. 5-aminolevulinate synthase, EC 2.3.1.37
   Glycine + H+ + Succinyl-CoA <-> CoA + CO2 + 5-Aminolevulinate  (cytosol)
   Genes: rri:A1G_07150

Subsystem: Glycine, serine and threonine metabolism